Amino sugar and nucleotide sugar metabolism in Bartonella bacilliformis KC583
Subsystem of Bartonella bacilliformis KC583 (ModelSEED/ProjectNotebooks), a genome-scale metabolic model of Bartonella bacilliformis KC583. It holds 5 reactions and 6 genes.
The model file names no subsystems; reactions are grouped by the subsystem or pathway that their identifiers have in BiGG, VMH, KEGG or MetaCyc, so a group may be only a fragment of its pathway.

- D-Glucosamine1-phosphate ⇌ D-Glucosamine phosphate in the cytosol. D-Glucosamine 1-phosphate 1,6-phosphomutase (EC 5.4.2.10), encoded by peg_1127.
- Acetyl-CoA + D-Glucosamine1-phosphate → H+ + N-Acetyl-D-glucosamine1-phosphate + CoA in the cytosol. Acetyl-CoA:D-glucosamine-1-phosphate N-acetyltransferase (EC 2.3.1.157), encoded by peg_775.
- UTP + N-Acetyl-D-glucosamine1-phosphate ⇌ PPi + UDP-N-acetylglucosamine in the cytosol. UTP:N-acetyl-alpha-D-glucosamine-1-phosphate uridylyltransferase (EC 2.7.7.23), encoded by peg_775.
- UDP-N-acetylglucosamine + Phosphoenolpyruvate ⇌ UDP-N-acetylglucosamine enolpyruvate + H+ + Phosphate in the cytosol. Phosphoenolpyruvate:UDP-N-acetyl-D-glucosamine (EC 2.5.1.7), encoded by peg_1145 or peg_1194 or peg_1181.
- NADPH + UDP-N-acetylglucosamine enolpyruvate + H+ → UDP-MurNAc + NADP in the cytosol. UDP-N-acetylmuramate:NADP+ oxidoreductase (EC 1.1.1.158, 1.3.1.98), encoded by peg_549.